# Lysine biosynthesis - Chlorobium phaeobacteroides DSM 266
KEGG pathway cph00300
Organism: Chlorobium phaeobacteroides DSM 266 (Prokaryotes > Bacteria > Chlorobiota > Chlorobium)
The steps and any description are KEGG's general ones. This genome's genes are matched to them by orthology.
Class: Metabolism > Amino acid metabolism

[Lysine biosynthesis, succinyl-DAP pathway, aspartate => lysine (module M00016, partly present)]
1. L-Aspartate => 4-Phospho-L-aspartate. ATP + L-Aspartate <=> ADP + 4-Phospho-L-aspartate (R00480, EC 2.7.2.4). Catalysed by aspartate kinase: Cpha266_2583; bifunctional aspartokinase / homoserine dehydrogenase 1: Cpha266_2542.
2. 4-Phospho-L-aspartate => L-Aspartate 4-semialdehyde. L-Aspartate 4-semialdehyde + Orthophosphate + NADP+ <=> 4-Phospho-L-aspartate + NADPH + H+ (R02291, EC 1.2.1.11). Catalysed by aspartate-semialdehyde dehydrogenase: Cpha266_2287.
3. L-Aspartate 4-semialdehyde => (2S,4S)-4-Hydroxy-2,3,4,5-tetrahydrodipicolinate. L-Aspartate 4-semialdehyde + Pyruvate <=> (2S,4S)-4-Hydroxy-2,3,4,5-tetrahydrodipicolinate + H2O (R10147, EC 4.3.3.7). Catalysed by 4-hydroxy-tetrahydrodipicolinate synthase: Cpha266_0575.
4. (2S,4S)-4-Hydroxy-2,3,4,5-tetrahydrodipicolinate => 2,3,4,5-Tetrahydrodipicolinate. 2,3,4,5-Tetrahydrodipicolinate + NAD+ + H2O <=> (2S,4S)-4-Hydroxy-2,3,4,5-tetrahydrodipicolinate + NADH + H+ (R04198, EC 1.17.1.8). Catalysed by 4-hydroxy-tetrahydrodipicolinate reductase: Cpha266_2095. Alternatively: 2,3,4,5-Tetrahydrodipicolinate + NADP+ + H2O <=> (2S,4S)-4-Hydroxy-2,3,4,5-tetrahydrodipicolinate + NADPH + H+ (R04199, EC 1.17.1.8). Catalysed by 4-hydroxy-tetrahydrodipicolinate reductase: Cpha266_2095.
5. 2,3,4,5-Tetrahydrodipicolinate => N-Succinyl-2-L-amino-6-oxoheptanedioate. Succinyl-CoA + 2,3,4,5-Tetrahydrodipicolinate + H2O <=> CoA + N-Succinyl-2-L-amino-6-oxoheptanedioate (R04365, EC 2.3.1.117). Catalysed by 2,3,4,5-tetrahydropyridine-2,6-dicarboxylate N-succinyltransferase: Cpha266_0041.
6. N-Succinyl-2-L-amino-6-oxoheptanedioate <=> N-Succinyl-LL-2,6-diaminoheptanedioate. N-Succinyl-LL-2,6-diaminoheptanedioate + 2-Oxoglutarate <=> N-Succinyl-2-L-amino-6-oxoheptanedioate + L-Glutamate (R04475, EC 2.6.1.17). Catalysed by acetylornithine/N-succinyldiaminopimelate aminotransferase: Cpha266_0609.
7. N-Succinyl-LL-2,6-diaminoheptanedioate => LL-2,6-Diaminoheptanedioate. Reaction R02734. No gene is listed for this step.
8. LL-2,6-Diaminoheptanedioate <=> meso-2,6-Diaminoheptanedioate (R02735, EC 5.1.1.7). Catalysed by diaminopimelate epimerase: Cpha266_0218.
9. meso-2,6-Diaminoheptanedioate => L-Lysine. meso-2,6-Diaminoheptanedioate <=> L-Lysine + CO2 (R00451, EC 4.1.1.20). Catalysed by diaminopimelate decarboxylase: Cpha266_1724.

[Further reactions]
meso-2,6-Diaminoheptanedioate => UDP-N-acetylmuramoyl-L-alanyl-gamma-D-glutamyl-meso-2,6-diaminopimelate. ATP + UDP-N-acetylmuramoyl-L-alanyl-D-glutamate + meso-2,6-Diaminoheptanedioate <=> ADP + Orthophosphate + UDP-N-acetylmuramoyl-L-alanyl-gamma-D-glutamyl-meso-2,6-diaminopimelate (R02788, EC 6.3.2.13). Catalysed by UDP-N-acetylmuramoyl-L-alanyl-D-glutamate--2,6-diaminopimelate ligase: Cpha266_2726.
UDP-N-acetylmuramoyl-L-alanyl-gamma-D-glutamyl-meso-2,6-diaminopimelate => UDP-N-acetylmuramoyl-L-alanyl-D-glutamyl-6-carboxy-L-lysyl-D-alanyl-D-alanine. ATP + UDP-N-acetylmuramoyl-L-alanyl-gamma-D-glutamyl-meso-2,6-diaminopimelate + D-Alanyl-D-alanine <=> ADP + Orthophosphate + UDP-N-acetylmuramoyl-L-alanyl-D-glutamyl-6-carboxy-L-lysyl-D-alanyl-D-alanine (R04617, EC 6.3.2.10). Catalysed by UDP-N-acetylmuramoyl-tripeptide--D-alanyl-D-alanine ligase: Cpha266_2725.
L-Homoserine <=> L-Aspartate 4-semialdehyde. L-Homoserine + NAD+ <=> L-Aspartate 4-semialdehyde + NADH + H+ (R01773, EC 1.1.1.3). Catalysed by bifunctional aspartokinase / homoserine dehydrogenase 1: Cpha266_2542.
L-Homoserine <=> L-Aspartate 4-semialdehyde. L-Homoserine + NADP+ <=> L-Aspartate 4-semialdehyde + NADPH + H+ (R01775, EC 1.1.1.3). Catalysed by bifunctional aspartokinase / homoserine dehydrogenase 1: Cpha266_2542.
